AGORA2 Bacillus mycoides BtB2 4: Heme synthesis
Organism: Bacillus mycoides BtB2 4
10 reactions and 14 genes.

1. glutamate-1-semialdehyde aminotransferase, EC 5.4.3.8
   L-Glutamate 1-semialdehyde <-> 5-Amino-4-oxopentanoate  (cytosol)
   Genes: Bacillus_mycoides_BtB2_4__.RAST.CDS.4405 or Bacillus_mycoides_BtB2_4__.RAST.CDS.388

2. Porphobilinogen Synthase, EC 4.2.1.24
   2 5-Amino-4-oxopentanoate -> 2 Water + proton + Porphobilinogen  (cytosol)
   Genes: Bacillus_mycoides_BtB2_4__.RAST.CDS.4406

3. Hydroxymethylbilane Synthase, EC 2.5.1.61, 4.3.1.8
   Water + 4 Porphobilinogen -> Hydroxymethylbilane + 4 Ammonium  (cytosol)
   Genes: Bacillus_mycoides_BtB2_4__.RAST.CDS.4408

4. Uroporphyrinogen-Iii Synthase, EC 4.2.1.75
   Hydroxymethylbilane -> Water + Uroporphyrinogen III  (cytosol)
   Genes: Bacillus_mycoides_BtB2_4__.RAST.CDS.4407 or Bacillus_mycoides_BtB2_4__.RAST.CDS.1979

5. Uroporphyrinogen Decarboxylase (Uroporphyrinogen Iii), EC 4.1.1.37
   4 proton + Uroporphyrinogen III -> 4 Carbon dioxide + Coproporphyrinogen III  (cytosol)
   Genes: Bacillus_mycoides_BtB2_4__.RAST.CDS.932

6. Coproporphyrinogen Oxidase (O2 Required), EC 1.3.3.3
   Coproporphyrinogen III + 2 proton + O2 -> 2 Carbon dioxide + 2 Water + Protoporphyrinogen IX  (cytosol)
   Genes: Bacillus_mycoides_BtB2_4__.RAST.CDS.4266

7. protoporphyrin hydrolase, EC 1.3.3.4
   3 O2 + 2 Protoporphyrinogen IX -> 6 Water + 2 Protoporphyrin  (cytosol)
   Genes: Bacillus_mycoides_BtB2_4__.RAST.CDS.2232 or Bacillus_mycoides_BtB2_4__.RAST.CDS.934

8. Ferrochelatase, Cytosol
   Fe2+ + Protoporphyrin -> 2 proton + Protoheme  (cytosol)
   Genes: Bacillus_mycoides_BtB2_4__.RAST.CDS.933 or Bacillus_mycoides_BtB2_4__.RAST.CDS.1002 or Bacillus_mycoides_BtB2_4__.RAST.CDS.1003

9. Heme O synthase, EC 2.5.1.-
   Farnesyl diphosphate + Water + Protoheme -> Heme O + Diphosphate  (cytosol)
   Genes: Bacillus_mycoides_BtB2_4__.RAST.CDS.3877

10. uroporphyrinogen decarboxylase (uroporphyrinogen I), EC 4.1.1.37
   UroporphyrinogenI + 4 proton -> 4 Carbon dioxide + Coproporphyrinogen I  (cytosol)
   Genes: Bacillus_mycoides_BtB2_4__.RAST.CDS.932